E_rectale_ATCC33656 (cumbof/muODE): 1,5-anhydrofructose degradation
Organism: an organism or community that the file does not name
5 reactions and 2 genes.

- D-glucose-6-phosphate <=> D-fructose-6-phosphate in the cytosol. D-glucose-6-phosphate aldose-ketose-isomerase (EC 5.3.1.9), encoded by NC_012781_1_200.
- beta-D-Glucose 6-phosphate <=> D-fructose-6-phosphate in the cytosol. beta-D-Glucose 6-phosphate ketol-isomerase (EC 5.3.1.9), encoded by NC_012781_1_200.
- ATP + D-Mannose => H+ + ADP + D-mannose-6-phosphate in the cytosol. ATP:D-mannose 6-phosphotransferase (EC 2.7.1.1, 2.7.1.2), encoded by NC_012781_1_2601.
- D-glucose-6-phosphate <=> beta-D-Glucose 6-phosphate in the cytosol. alpha-D-Glucose 6-phosphate ketol-isomerase (EC 5.3.1.9), encoded by NC_012781_1_200.
- 6-O-phosphonato-alpha-D-glucopyranose <=> 6-O-phosphonato-beta-D-fructofuranose in the cytosol. alpha-D-Glucose 6-phosphate ketol-isomerase (EC 5.3.1.9), encoded by NC_012781_1_200.

Genes: NC_012781_1_200, NC_012781_1_2601